Transport, Inner Membrane in an organism or community that the file does not name (part 2 of 2)
Subsystem of NT5052 (franciscozorrilla/melanie_screen_GEMs), a genome-scale metabolic model of an organism or community that the file does not name. It holds 150 reactions and 53 genes.
The model file names no subsystems; reactions are grouped by the subsystem or pathway that their identifiers have in BiGG, VMH, KEGG or MetaCyc, so a group may be only a fragment of its pathway.

85. Phosphatidate transport via ABC system (n-C14:0, periplasm) (PA140abcpp)
   ATP [cytosol] + H2O [cytosol] + 1,2-ditetradecanoyl-sn-glycerol 3-phosphate [cytosol] => ADP [cytosol] + H+ [cytosol] + Phosphate [cytosol] + 1,2-ditetradecanoyl-sn-glycerol 3-phosphate [periplasm]
   Genes: NZ_JADNLF010000004_1_205 or NZ_JADNLF010000005_1_175

86. Phosphatidate transport via ABC system (n-C14:1, periplasm) (PA141abcpp)
   ATP [cytosol] + H2O [cytosol] + 1,2-ditetradec-7-enoyl-sn-glycerol 3-phosphate [cytosol] => ADP [cytosol] + H+ [cytosol] + Phosphate [cytosol] + 1,2-ditetradec-7-enoyl-sn-glycerol 3-phosphate [periplasm]
   Genes: NZ_JADNLF010000004_1_205 or NZ_JADNLF010000005_1_175

87. Phosphatidate transport via ABC system (n-C16:0, periplasm) (PA160abcpp)
   ATP [cytosol] + H2O [cytosol] + 1,2-dihexadecanoyl-sn-glycerol 3-phosphate [cytosol] => ADP [cytosol] + H+ [cytosol] + Phosphate [cytosol] + 1,2-dihexadecanoyl-sn-glycerol 3-phosphate [periplasm]
   Genes: NZ_JADNLF010000004_1_205 or NZ_JADNLF010000005_1_175

88. Phosphatidate transport via ABC system (n-C16:1, periplasm) (PA161abcpp)
   ATP [cytosol] + H2O [cytosol] + 1,2-dihexadec-9-enoyl-sn-glycerol 3-phosphate [cytosol] => ADP [cytosol] + H+ [cytosol] + Phosphate [cytosol] + 1,2-dihexadec-9-enoyl-sn-glycerol 3-phosphate [periplasm]
   Genes: NZ_JADNLF010000004_1_205 or NZ_JADNLF010000005_1_175

89. Phosphatidate transport via ABC system (n-C18:0, periplasm) (PA180abcpp)
   ATP [cytosol] + H2O [cytosol] + 1,2-dioctadecanoyl-sn-glycerol 3-phosphate [cytosol] => ADP [cytosol] + H+ [cytosol] + Phosphate [cytosol] + 1,2-dioctadecanoyl-sn-glycerol 3-phosphate [periplasm]
   Genes: NZ_JADNLF010000004_1_205 or NZ_JADNLF010000005_1_175

90. Phosphatidate transport via ABC system (n-C18:1, periplasm) (PA181abcpp)
   ATP [cytosol] + H2O [cytosol] + 1,2-dioctadec-11-enoyl-sn-glycerol 3-phosphate [cytosol] => ADP [cytosol] + H+ [cytosol] + Phosphate [cytosol] + 1,2-dioctadec-11-enoyl-sn-glycerol 3-phosphate [periplasm]
   Genes: NZ_JADNLF010000004_1_205 or NZ_JADNLF010000005_1_175

91. Phenylacetic acid transport via sodium symport MSF (PACt3)
   Sodium [periplasm] + Phenylacetic acid [periplasm] <=> Sodium [cytosol] + Phenylacetic acid [cytosol]

92. Phosphatidylethanolamine transport via ABC system (n-C12:0, periplasm) (PE120abcpp)
   ATP [cytosol] + H2O [cytosol] + Phosphatidylethanolamine (didodecanoyl, n-C12:0) [cytosol] => ADP [cytosol] + H+ [cytosol] + Phosphate [cytosol] + Phosphatidylethanolamine (didodecanoyl, n-C12:0) [periplasm]
   Genes: NZ_JADNLF010000003_1_174 or NZ_JADNLF010000004_1_205 or NZ_JADNLF010000005_1_175

93. Phosphatidylethanolamine transport via ABC system (n-C14:0, periplasm) (PE140abcpp)
   ATP [cytosol] + H2O [cytosol] + Phosphatidylethanolamine (ditetradecanoyl, n-C14:0) [cytosol] => ADP [cytosol] + H+ [cytosol] + Phosphate [cytosol] + Phosphatidylethanolamine (ditetradecanoyl, n-C14:0) [periplasm]
   Genes: NZ_JADNLF010000004_1_205 or NZ_JADNLF010000005_1_175

94. Phosphatidylethanolamine transport via ABC system (n-C14:1, periplasm) (PE141abcpp)
   ATP [cytosol] + H2O [cytosol] + Phosphatidylethanolamine (ditetradec-7-enoyl, n-C14:1) [cytosol] => ADP [cytosol] + H+ [cytosol] + Phosphate [cytosol] + Phosphatidylethanolamine (ditetradec-7-enoyl, n-C14:1) [periplasm]
   Genes: NZ_JADNLF010000004_1_205 or NZ_JADNLF010000005_1_175

95. Phosphatidylethanolamine transport via ABC system (n-C16:0, periplasm) (PE160abcpp)
   ATP [cytosol] + H2O [cytosol] + Phosphatidylethanolamine (dihexadecanoyl, n-C16:0) [cytosol] => ADP [cytosol] + H+ [cytosol] + Phosphate [cytosol] + Phosphatidylethanolamine (dihexadecanoyl, n-C16:0) [periplasm]
   Genes: NZ_JADNLF010000003_1_174 or NZ_JADNLF010000004_1_205 or NZ_JADNLF010000005_1_175

96. Phosphatidylethanolamine transport via ABC system (n-C16:1, periplasm) (PE161abcpp)
   ATP [cytosol] + H2O [cytosol] + Phosphatidylethanolamine (dihexadec-9enoyl, n-C16:1) [cytosol] => ADP [cytosol] + H+ [cytosol] + Phosphate [cytosol] + Phosphatidylethanolamine (dihexadec-9enoyl, n-C16:1) [periplasm]
   Genes: NZ_JADNLF010000003_1_174 or NZ_JADNLF010000004_1_205 or NZ_JADNLF010000005_1_175

97. Phosphatidylethanolamine transport via ABC system (n-C18:0, periplasm) (PE180abcpp)
   ATP [cytosol] + H2O [cytosol] + Phosphatidylethanolamine (dioctadecanoyl, n-C18:0) [cytosol] => ADP [cytosol] + H+ [cytosol] + Phosphate [cytosol] + Phosphatidylethanolamine (dioctadecanoyl, n-C18:0) [periplasm]
   Genes: NZ_JADNLF010000003_1_174 or NZ_JADNLF010000004_1_205 or NZ_JADNLF010000005_1_175

98. Phosphatidylethanolamine transport via ABC system (n-C18:1, periplasm) (PE181abcpp)
   ATP [cytosol] + H2O [cytosol] + Phosphatidylethanolamine (dioctadec-11-enoyl, n-C18:1) [cytosol] => ADP [cytosol] + H+ [cytosol] + Phosphate [cytosol] + Phosphatidylethanolamine (dioctadec-11-enoyl, n-C18:1) [periplasm]
   Genes: NZ_JADNLF010000003_1_174 or NZ_JADNLF010000004_1_205 or NZ_JADNLF010000005_1_175

99. Phosphatidylglycerol transport via ABC system (n-C12:0, periplasm) (PG120abcpp)
   ATP [cytosol] + H2O [cytosol] + Phosphatidylglycerol (didodecanoyl, n-C12:0) [cytosol] => ADP [cytosol] + H+ [cytosol] + Phosphate [cytosol] + Phosphatidylglycerol (didodecanoyl, n-C12:0) [periplasm]
   Genes: NZ_JADNLF010000004_1_205 or NZ_JADNLF010000005_1_175

100. Phosphatidylglycerol transport via ABC system (n-C14:0, periplasm) (PG140abcpp)
   ATP [cytosol] + H2O [cytosol] + Phosphatidylglycerol (ditetradecanoyl, n-C14:0) [cytosol] => ADP [cytosol] + H+ [cytosol] + Phosphate [cytosol] + Phosphatidylglycerol (ditetradecanoyl, n-C14:0) [periplasm]
   Genes: NZ_JADNLF010000004_1_205 or NZ_JADNLF010000005_1_175

101. Phosphatidylglycerol transport via ABC system (n-C14:1, periplasm) (PG141abcpp)
   ATP [cytosol] + H2O [cytosol] + Phosphatidylglycerol (ditetradec-7-enoyl, n-C14:1) [cytosol] => ADP [cytosol] + H+ [cytosol] + Phosphate [cytosol] + Phosphatidylglycerol (ditetradec-7-enoyl, n-C14:1) [periplasm]
   Genes: NZ_JADNLF010000004_1_205 or NZ_JADNLF010000005_1_175

102. Phosphatidylglycerol transport via ABC system (n-C16:0, periplasm) (PG160abcpp)
   ATP [cytosol] + H2O [cytosol] + Phosphatidylglycerol (dihexadecanoyl, n-C16:0) [cytosol] => ADP [cytosol] + H+ [cytosol] + Phosphate [cytosol] + Phosphatidylglycerol (dihexadecanoyl, n-C16:0) [periplasm]
   Genes: NZ_JADNLF010000004_1_205 or NZ_JADNLF010000005_1_175

103. Phosphatidylglycerol transport via ABC system (n-C16:1, periplasm) (PG161abcpp)
   ATP [cytosol] + H2O [cytosol] + Phosphatidylglycerol (dihexadec-9-enoyl, n-C16:1) [cytosol] => ADP [cytosol] + H+ [cytosol] + Phosphate [cytosol] + Phosphatidylglycerol (dihexadec-9-enoyl, n-C16:1) [periplasm]
   Genes: NZ_JADNLF010000004_1_205 or NZ_JADNLF010000005_1_175

104. Phosphatidylglycerol transport via ABC system (n-C18:0, periplasm) (PG180abcpp)
   ATP [cytosol] + H2O [cytosol] + Phosphatidylglycerol (dioctadecanoyl, n-C18:0) [cytosol] => ADP [cytosol] + H+ [cytosol] + Phosphate [cytosol] + Phosphatidylglycerol (dioctadecanoyl, n-C18:0) [periplasm]
   Genes: NZ_JADNLF010000004_1_205 or NZ_JADNLF010000005_1_175

105. Phosphatidylglycerol transport via ABC system (n-C18:1, periplasm) (PG181abcpp)
   ATP [cytosol] + H2O [cytosol] + Phosphatidylglycerol (dioctadec-11-enoyl, n-C18:1) [cytosol] => ADP [cytosol] + H+ [cytosol] + Phosphate [cytosol] + Phosphatidylglycerol (dioctadec-11-enoyl, n-C18:1) [periplasm]
   Genes: NZ_JADNLF010000004_1_205 or NZ_JADNLF010000005_1_175

106. Phosphatidylglycerophosphate transport via ABC system (n-C12:0, periplasm) (PGP120abcpp)
   ATP [cytosol] + H2O [cytosol] + Phosphatidylglycerophosphate (didodecanoyl, n-C12:0) [cytosol] => ADP [cytosol] + H+ [cytosol] + Phosphate [cytosol] + Phosphatidylglycerophosphate (didodecanoyl, n-C12:0) [periplasm]
   Genes: NZ_JADNLF010000003_1_174 or NZ_JADNLF010000004_1_205 or NZ_JADNLF010000005_1_175

107. Phosphatidylglycerophosphate transport via ABC system (n-C14:0, periplasm) (PGP140abcpp)
   ATP [cytosol] + H2O [cytosol] + Phosphatidylglycerophosphate (ditetradecanoyl, n-C14:0) [cytosol] => ADP [cytosol] + H+ [cytosol] + Phosphate [cytosol] + Phosphatidylglycerophosphate (ditetradecanoyl, n-C14:0) [periplasm]
   Genes: NZ_JADNLF010000004_1_205 or NZ_JADNLF010000005_1_175

108. Phosphatidylglycerophosphate transport via ABC system (n-C14:1, periplasm) (PGP141abcpp)
   ATP [cytosol] + H2O [cytosol] + Phosphatidylglycerophosphate (ditetradec-7-enoyl, n-C14:1) [cytosol] => ADP [cytosol] + H+ [cytosol] + Phosphate [cytosol] + Phosphatidylglycerophosphate (ditetradec-7-enoyl, n-C14:1) [periplasm]
   Genes: NZ_JADNLF010000004_1_205 or NZ_JADNLF010000005_1_175

109. Phosphatidylglycerophosphate transport via ABC system (n-C16:0, periplasm) (PGP160abcpp)
   ATP [cytosol] + H2O [cytosol] + Phosphatidylglycerophosphate (dihexadecanoyl, n-C16:0) [cytosol] => ADP [cytosol] + H+ [cytosol] + Phosphate [cytosol] + Phosphatidylglycerophosphate (dihexadecanoyl, n-C16:0) [periplasm]
   Genes: NZ_JADNLF010000003_1_174 or NZ_JADNLF010000004_1_205 or NZ_JADNLF010000005_1_175

110. Phosphatidylglycerophosphate transport via ABC system (n-C16:1, periplasm) (PGP161abcpp)
   ATP [cytosol] + H2O [cytosol] + Phosphatidylglycerophosphate (dihexadec-9-enoyl, n-C16:1) [cytosol] => ADP [cytosol] + H+ [cytosol] + Phosphate [cytosol] + Phosphatidylglycerophosphate (dihexadec-9-enoyl, n-C16:1) [periplasm]
   Genes: NZ_JADNLF010000003_1_174 or NZ_JADNLF010000004_1_205 or NZ_JADNLF010000005_1_175

111. Phosphatidylglycerophosphate transport via ABC system (n-C18:0, periplasm) (PGP180abcpp)
   ATP [cytosol] + H2O [cytosol] + Phosphatidylglycerophosphate (dioctadecanoyl, n-C18:0) [cytosol] => ADP [cytosol] + H+ [cytosol] + Phosphate [cytosol] + Phosphatidylglycerophosphate (dioctadecanoyl, n-C18:0) [periplasm]
   Genes: NZ_JADNLF010000003_1_174 or NZ_JADNLF010000004_1_205 or NZ_JADNLF010000005_1_175

112. Phosphatidylglycerophosphate transport via ABC system (n-C18:1, periplasm) (PGP181abcpp)
   ATP [cytosol] + H2O [cytosol] + Phosphatidylglycerophosphate (dioctadec-11-enoyl, n-C18:1) [cytosol] => ADP [cytosol] + H+ [cytosol] + Phosphate [cytosol] + Phosphatidylglycerophosphate (dioctadec-11-enoyl, n-C18:1) [periplasm]
   Genes: NZ_JADNLF010000003_1_174 or NZ_JADNLF010000004_1_205 or NZ_JADNLF010000005_1_175

113. Phosphate transport in via three Na+ symporter (periplasm) (PIt7ipp)
   3 Sodium [periplasm] + Phosphate [periplasm] => 3 Sodium [cytosol] + Phosphate [cytosol]
   Genes: NZ_JADNLF010000001_1_393

114. Inorganic diphosphatase (one proton translocation) (periplasm) (PPA_1pp), EC 3.6.1.1
   H2O [cytosol] + Diphosphate [cytosol] => 2 Phosphate [cytosol] + H+ [periplasm]
   Genes: NZ_JADNLF010000005_1_155

115. Na+/Propionate symporter (periplasm) (PPAt4pp)
   Sodium [periplasm] + Propionate (n-C3:0) [periplasm] => Sodium [cytosol] + Propionate (n-C3:0) [cytosol]

116. L-proline transport via ABC system (periplasm) (PROabcpp)
   ATP [cytosol] + H2O [cytosol] + L-Proline [periplasm] => ADP [cytosol] + H+ [cytosol] + Phosphate [cytosol] + L-Proline [cytosol]
   Genes: NZ_JADNLF010000008_1_74 or NZ_JADNLF010000012_1_108 or NZ_JADNLF010000014_1_20 or (NZ_JADNLF010000012_1_107 and NZ_JADNLF010000012_1_108)

117. L-proline reversible transport via proton symport (periplasm) (PROt2rpp)
   H+ [periplasm] + L-Proline [periplasm] <=> H+ [cytosol] + L-Proline [cytosol]

118. L-Prolinylglycine (Pro-Gly) transport via ABC system (periplasm) (PROGLYabcpp)
   ATP [cytosol] + H2O [cytosol] + L-Prolinylglycine [periplasm] => ADP [cytosol] + H+ [cytosol] + Phosphate [cytosol] + L-Prolinylglycine [cytosol]

119. Putrescine transport via ABC system (periplasm) (PTRCabcpp), EC 3.6.3.31
   ATP [cytosol] + H2O [cytosol] + Putrescine [periplasm] => ADP [cytosol] + H+ [cytosol] + Phosphate [cytosol] + Putrescine [cytosol]
   Genes: NZ_JADNLF010000018_1_12 or (NZ_JADNLF010000018_1_11 and NZ_JADNLF010000018_1_12)

120. D-ribose transport via ABC system (periplasm) (RIBabcpp), EC 3.6.3.17
   ATP [cytosol] + H2O [cytosol] + D-Ribose [periplasm] => ADP [cytosol] + H+ [cytosol] + Phosphate [cytosol] + D-Ribose [cytosol]
   Genes: NZ_JADNLF010000008_1_20 or NZ_JADNLF010000008_1_84 or (NZ_JADNLF010000008_1_84 and NZ_JADNLF010000010_1_63)

121. L-rhamnose transport via proton symport (periplasm) (RMNtpp)
   H+ [periplasm] + L-Rhamnose [periplasm] => H+ [cytosol] + L-Rhamnose [cytosol]
   Genes: NZ_JADNLF010000017_1_25

122. Salmochelin S4 transport via ABC system periplasm (SALCHS4abcpp)
   ATP [cytosol] + H2O [cytosol] + Salmochelin-S4 [cytosol] => ADP [cytosol] + H+ [cytosol] + Phosphate [cytosol] + Salmochelin-S4 [periplasm]
   Genes: NZ_JADNLF010000004_1_205

123. L-serine reversible transport via proton symport (periplasm) (SERt2rpp)
   H+ [periplasm] + L-Serine [periplasm] <=> H+ [cytosol] + L-Serine [cytosol]

124. D-tartrate transport via proton symport (3 H) (periplasm) (TARTt2_3pp)
   3 H+ [periplasm] + D-tartrate [periplasm] => 3 H+ [cytosol] + D-tartrate [cytosol]
   Genes: NZ_JADNLF010000012_1_84

125. Taurine transport via ABC system (periplasm) (TAURabcpp), EC 3.6.3.36
   ATP [cytosol] + H2O [cytosol] + Taurine [periplasm] => ADP [cytosol] + H+ [cytosol] + Phosphate [cytosol] + Taurine [cytosol]
   Genes: NZ_JADNLF010000003_1_50

126. Thymidine transport in via proton symport (periplasm) (THMDt2pp)
   H+ [periplasm] + Thymidine [periplasm] <=> H+ [cytosol] + Thymidine [cytosol]
   Genes: NZ_JADNLF010000002_1_285

127. L-threonine transport via ABC system (periplasm) (THRabcpp)
   ATP [cytosol] + H2O [cytosol] + L-Threonine [periplasm] => ADP [cytosol] + H+ [cytosol] + Phosphate [cytosol] + L-Threonine [cytosol]
   Genes: NZ_JADNLF010000010_1_63 or (NZ_JADNLF010000003_1_174 and NZ_JADNLF010000010_1_63)

128. Urea transport via facilitate diffusion (periplasm) (UREAtpp)
   Urea [periplasm] <=> Urea [cytosol]
   Genes: NZ_JADNLF010000010_1_118

129. Uridine transport in via proton symport (periplasm) (URIt2pp)
   H+ [periplasm] + Uridine [periplasm] <=> H+ [cytosol] + Uridine [cytosol]
   Genes: NZ_JADNLF010000002_1_285

130. L-valine transport via ABC system (periplasm) (VALabcpp)
   ATP [cytosol] + H2O [cytosol] + L-Valine [periplasm] => ADP [cytosol] + H+ [cytosol] + Phosphate [cytosol] + L-Valine [cytosol]
   Genes: NZ_JADNLF010000003_1_174 or NZ_JADNLF010000010_1_63 or NZ_JADNLF010000014_1_20 or (NZ_JADNLF010000003_1_174 and NZ_JADNLF010000010_1_63)

131. Xanthine transport in via proton symport (periplasm) (XANt2pp)
   H+ [periplasm] + Xanthine [periplasm] => H+ [cytosol] + Xanthine [cytosol]
   Genes: NZ_JADNLF010000003_1_225

132. Xanthosine transport via proton symport (periplasm) (XTSNt2rpp)
   H+ [periplasm] + Xanthosine [periplasm] <=> H+ [cytosol] + Xanthosine [cytosol]
   Genes: NZ_JADNLF010000002_1_285

133. D-xylose transport in via proton symport (periplasm) (XYLt2pp)
   H+ [periplasm] + D-Xylose [periplasm] => H+ [cytosol] + D-Xylose [cytosol]
   Genes: NZ_JADNLF010000003_1_98 or NZ_JADNLF010000004_1_85

134. Zinc transport out via antiport (periplasm) (ZN2t4pp)
   Zinc [cytosol] + H+ [periplasm] + Potassium [periplasm] => H+ [cytosol] + Potassium [cytosol] + Zinc [periplasm]
   Genes: (NZ_JADNLF010000001_1_513 and NZ_JADNLF010000001_1_514) or (NZ_JADNLF010000001_1_514 and NZ_JADNLF010000010_1_59) or (NZ_JADNLF010000001_1_172 and NZ_JADNLF010000001_1_513 and NZ_JADNLF010000001_1_514) or (NZ_JADNLF010000001_1_172 and NZ_JADNLF010000001_1_514 and NZ_JADNLF010000010_1_59)

135. L-arabinose transport via proton symport (periplasm) (ARBt2rpp)
   L-Arabinose [periplasm] + H+ [periplasm] <=> L-Arabinose [cytosol] + H+ [cytosol]
   Genes: NZ_JADNLF010000001_1_107

136. L-arabinose transport via proton antiport (periplasm) (ARBt3ipp)
   L-Arabinose [cytosol] + H+ [periplasm] => H+ [cytosol] + L-Arabinose [periplasm]
   Genes: NZ_JADNLF010000003_1_220

137. D-carnitine transport via ABC system (periplasm) (CRNDabcpp)
   ATP [cytosol] + H2O [cytosol] + D-Carnitine [periplasm] => ADP [cytosol] + D-Carnitine [cytosol] + H+ [cytosol] + Phosphate [cytosol]
   Genes: NZ_JADNLF010000012_1_108 or (NZ_JADNLF010000012_1_107 and NZ_JADNLF010000012_1_108)

138. L-carnitine/D-carnitine antiporter (periplasm) (CRNt8pp)
   D-Carnitine [cytosol] + L-Carnitine [periplasm] => L-Carnitine [cytosol] + D-Carnitine [periplasm]

139. Chromate transport via ABC system (periplasm) (CRO4abcpp)
   ATP [cytosol] + H2O [cytosol] + Chromate [periplasm] => ADP [cytosol] + H+ [cytosol] + Phosphate [cytosol] + Chromate [cytosol]

140. Chromate transport out via proton antiport (cytoplasm to periplasm) (CRO4t3pp)
   H+ [periplasm] + Chromate [cytosol] => H+ [cytosol] + Chromate [periplasm]
   Genes: NZ_JADNLF010000003_1_194 and NZ_JADNLF010000003_1_195

141. L-cysteine uptake via ABC system (periplasm) (CYSabcpp), EC 3.6.3.21
   ATP [cytosol] + H2O [cytosol] + L-Cysteine [periplasm] => ADP [cytosol] + L-Cysteine [cytosol] + H+ [cytosol] + Phosphate [cytosol]

142. L-cysteine export via facilitated transport (CYStpp)
   L-Cysteine [cytosol] => L-Cysteine [periplasm]
   Genes: NZ_JADNLF010000001_1_63

143. D-arabinose transport via proton symport (periplasm) (DARBt2rpp)
   H+ [periplasm] + D Arabinose [periplasm] => H+ [cytosol] + D Arabinose [cytosol]
   Genes: NZ_JADNLF010000001_1_107

144. D-arabinose transport via proton antiport (periplasm) (DARBt3ipp)
   H+ [periplasm] + D Arabinose [cytosol] => H+ [cytosol] + D Arabinose [periplasm]
   Genes: NZ_JADNLF010000003_1_220 or NZ_JADNLF010000008_1_54

145. Indole transport via proton symport, irreversible (periplasm) (INDOLEt2pp)
   H+ [cytosol] + Indole [cytosol] => H+ [periplasm] + Indole [periplasm]
   Genes: NZ_JADNLF010000003_1_44 or NZ_JADNLF010000004_1_180 or NZ_JADNLF010000005_1_198 or NZ_JADNLF010000014_1_98 or (NZ_JADNLF010000003_1_43 and NZ_JADNLF010000003_1_44) or (NZ_JADNLF010000003_1_44 and NZ_JADNLF010000009_1_80) or (NZ_JADNLF010000004_1_179 and NZ_JADNLF010000005_1_198) or (NZ_JADNLF010000003_1_43 and NZ_JADNLF010000003_1_44 and NZ_JADNLF010000009_1_80)

146. Indole transport via proton symport, reversible (periplasm) (INDOLEt2rpp)
   H+ [periplasm] + Indole [periplasm] <=> H+ [cytosol] + Indole [cytosol]

147. Melibiose transport in via symport (periplasm) (MELIBt2pp)
   H+ [periplasm] + Melibiose [periplasm] => H+ [cytosol] + Melibiose [cytosol]

148. Melibiose transport in via antiport (periplasm) (MELIBt3ipp)
   Melibiose [cytosol] + H+ [periplasm] => H+ [cytosol] + Melibiose [periplasm]
   Genes: NZ_JADNLF010000003_1_220

149. Spermidine transport via ABC system (periplasm) (SPMDabcpp), EC 3.6.3.31
   ATP [cytosol] + H2O [cytosol] + Spermidine [periplasm] => ADP [cytosol] + H+ [cytosol] + Phosphate [cytosol] + Spermidine [cytosol]
   Genes: NZ_JADNLF010000018_1_12 or (NZ_JADNLF010000018_1_11 and NZ_JADNLF010000018_1_12)

150. Spermidine transport out via proton antiport (periplasm) (SPMDt3pp)
   Spermidine [cytosol] + H+ [periplasm] => H+ [cytosol] + Spermidine [periplasm]